One subsystem of AGORA 1.03 Lactobacillus fermentum IFO 3956, a genome-scale metabolic model of Lactobacillus fermentum IFO 3956: 19 reactions and 25 genes.

1. 5-deoxyadenosine nuclosidase
   5-Deoxyadenosine + Water -> 5-deoxyribose + Adenine  (cytosol)

2. acetylornithine transaminase, EC 2.6.1.11
   N(2)-acetyl-L-ornithine + 2-Oxoglutarate <-> 2-acetamido-5-oxopentanoate + L-glutamate(1-)  (cytosol)
   Genes: 334390.12.peg.829

3. glutamate 5-kinase, EC 2.7.2.11
   ATP + L-glutamate(1-) -> ADP + L-Glutamate 5-phosphate  (cytosol)
   Genes: 334390.12.peg.1548

4. Glutamate-5-semialdehyde dehydrogenase, reversible
   L-Glutamate 5-phosphate + proton + Nicotinamide adenine dinucleotide phosphate - reduced <-> L-Glutamate 5-semialdehyde + Nicotinamide adenine dinucleotide phosphate + hydrogenphosphate  (cytosol)
   Genes: 334390.12.peg.1547

5. ornithine transacetylase, EC 2.3.1.35
   N(2)-acetyl-L-ornithine + L-glutamate(1-) <-> N-acetyl-L-glutamate(2-) + Ornithine  (cytosol)
   Genes: 334390.12.peg.1180 or 334390.12.peg.60 or 334390.12.peg.831 or 334390.12.peg.916

6. acetylglutamate kinase, EC 2.7.2.8
   N-acetyl-L-glutamate(2-) + ATP -> N-acetyl-L-gamma-glutamyl phosphate(3-) + ADP  (cytosol)
   Genes: 334390.12.peg.830

7. ornithine cyclodeaminase, EC 4.3.1.12
   Ornithine -> Ammonium + L-proline  (cytosol)
   Genes: 334390.12.peg.1073

8. L-ProlineNADP+ 5-oxidoreductase
   Nicotinamide adenine dinucleotide phosphate + L-proline <-> 1-Pyrroline-5-carboxylate + 2 proton + Nicotinamide adenine dinucleotide phosphate - reduced  (cytosol)
   Genes: 334390.12.peg.1587

9. L-ProlineNAD+ 5-Oxidoreductase, EC 1.5.1.2, 1.5.99.8
   Nicotinamide adenine dinucleotide + L-proline -> 1-Pyrroline-5-carboxylate + 2 proton + Nicotinamide adenine dinucleotide - reduced  (cytosol)
   Genes: 334390.12.peg.1587

10. allophanate hydrolase, EC 3.5.1.54
   Allophanate + Water + 3 proton -> 2 carbon dioxide + 2 Ammonium  (cytosol)
   Genes: 334390.12.peg.1851 and 334390.12.peg.1852

11. amidase, EC 3.5.1.4
   4-Guanidinobutanamide + Water -> 4-Guanidinobutanoate + Ammonium  (cytosol)
   Genes: 334390.12.peg.389

12. amidase, EC 3.5.1.11, 3.5.1.4
   Water + 2-Phenylacetamide -> Ammonium + phenylacetate  (cytosol)
   Genes: 334390.12.peg.389

13. amidase, EC 3.5.1.4
   Acetamide + Water -> acetate + Ammonium  (cytosol)
   Genes: 334390.12.peg.389

14. amidase, EC 3.5.1.4
   Acrylamide + Water -> acrylate + Ammonium  (cytosol)
   Genes: 334390.12.peg.389

15. Arginine deiminase
   L-argininium(1+) + Water -> L-citrulline + Ammonium  (cytosol)
   Genes: 334390.12.peg.348

16. Carbamate kinase
   ATP + carbon dioxide + Ammonium -> ADP + Carbamoyl phosphate + 2 proton  (cytosol)
   Genes: 334390.12.peg.347 or 334390.12.peg.191

17. N-acetylornithine carbamoyltransferase
   N(2)-acetyl-L-ornithine + Carbamoyl phosphate -> N-Acetyl-L-citrulline + hydrogenphosphate  (cytosol)
   Genes: 334390.12.peg.346

18. L-Erythro-4-Hydroxyglutamate:2-Oxoglutarate Aminotransferase, EC 2.6.1.23
   2-Oxoglutarate + erythro-4-hydroxy-L-glutamate(1-) -> 4-hydroxy-2-oxoglutarate(2-) + L-glutamate(1-)  (cytosol)
   Genes: 334390.12.peg.1226 or 334390.12.peg.1090 or 334390.12.peg.1281 or 334390.12.peg.1074 or 334390.12.peg.149 or 334390.12.peg.351 or 334390.12.peg.1178

19. methylthioadenosine nucleosidase, EC 3.2.2.16, 3.2.2.9
   5-Methylthioadenosine + Water -> 5-Methylthio-D-ribose + Adenine  (cytosol)
   Genes: 334390.12.peg.661 and 334390.12.peg.661

Subsystem: Arginine and proline metabolism